KBase model GCF_000014705.1: Starch and sucrose metabolism
Organism: Shewanella frigidimarina NCIMB 400
6 reactions and 8 genes.
The model file names no subsystems; reactions are grouped by the subsystem or pathway that their identifiers have in BiGG, VMH, KEGG or MetaCyc, so a group may be only a fragment of its pathway.

1. maltose glucohydrolase, EC 3.2.1.20
   H2O + Maltose => 2 D-Glucose  (cytosol)
   Genes: SFRI_RS09140 or (SFRI_RS04220 and SFRI_RS09195)

2. alpha,alpha-Trehalose glucohydrolase, EC 3.2.1.28
   H2O + TRHL <=> 2 D-Glucose  (cytosol)
   Genes: treF [SFRI_RS18045]

3. cellobiose glucohydrolase, EC 3.2.1.21
   H2O + CELB => 2 beta-D-Glucose  (cytosol)
   Genes: SFRI_RS06720 or SFRI_RS06775

4. cellobiose glucohydrolase, EC 3.2.1.21, 3.2.1.74
   H2O + CELB => 2 D-Glucose  (cytosol)
   Genes: SFRI_RS06720

5. sucrose:phosphate alpha-D-glucosyltransferase, EC 2.4.1.7
   Phosphate + Sucrose <=> D-Fructose + Glucose-1-phosphate  (cytosol)
   Genes: gtfA [SFRI_RS20510]

6. ATP:alpha-D-glucose-1-phosphate adenylyltransferase, EC 2.7.7.27
   ATP + Glucose-1-phosphate <=> PPi + ADPglucose  (cytosol)
   Genes: glgC [SFRI_RS11125]